One subsystem of Published model iSB619, a genome-scale metabolic model of Staphylococcus aureus subsp. aureus N315: 5 reactions and 5 genes.
The model file names no subsystems; reactions are grouped by the subsystem or pathway that their identifiers have in BiGG, VMH, KEGG or MetaCyc, so a group may be only a fragment of its pathway.

reaction | equation | compartment | EC | gene rule | PMID
Glycerophosphodiester phosphodiesterase (Glycerophosphocholine) | sn-Glycero-3-phosphocholine + H2O -> Choline + Glycerol 3-phosphate + H+ | cytosol | 3.1.4.2, 3.1.4.46 | SA0036 or SA0820 or SA1542 or SA0969 or SA0220 | -
Glycerophosphodiester phosphodiesterase (Glycerophosphoethanolamine) | sn-Glycero-3-phosphoethanolamine + H2O -> Ethanolamine + Glycerol 3-phosphate + H+ | cytosol | 3.1.4.2, 3.1.4.46 | SA0036 or SA0820 or SA1542 or SA0969 or SA0220 | -
Glycerophosphodiester phosphodiesterase (Glycerophosphoserine) | Glycerophosphoserine + H2O -> Glycerol 3-phosphate + H+ + L-Serine | cytosol | 3.1.4.46 | SA0036 or SA0820 or SA1542 or SA0969 or SA0220 | -
Glycerophosphodiester phosphodiesterase (Glycerophosphoglycerol) | Glycerophosphoglycerol + H2O -> Glycerol 3-phosphate + Glycerol + H+ | cytosol | 3.1.4.46 | SA0036 or SA0820 or SA1542 or SA0969 or SA0220 | -
Glycerophosphodiester phosphodiesterase (Glycerophosphoinositol) | sn-Glycero-3-phospho-1-inositol + H2O -> Glycerol 3-phosphate + H+ + myo-Inositol | cytosol | 3.1.4.44 | SA0036 or SA0820 or SA1542 or SA0969 or SA0220 | -

Subsystem: Glycerophospholipid metabolism